BLOOD GROUP SYNTHESIS in an organism or community that the file does not name
Subsystem of model_iCHO2291 (LewisLabUCSD/iCHO3K), a genome-scale metabolic model of an organism or community that the file does not name. It holds 48 reactions and 27 genes.

reaction | equation | compartment | EC | gene rule | PMID
B3GNT51g: UDP-GlcNAc:betaGal beta-1,3-N-acetylglucosaminyltransferase 5 | galactosyl glucosyl ceramide + UDP-N-acetyl-alpha-D-glucosamine(2-) => H+ + UDP + N-acetyl-beta-D-glucosaminyl-(1->3)-beta-D-galactosyl-(1->4)-beta-D-glucosylceramide | Golgi apparatus | 2.4.1.206 | 100757919 | -
B3GALTg: Beta galactosyltransferase | UDP-D-galactose(2-) + N-acetyl-beta-D-glucosaminyl-(1->3)-beta-D-galactosyl-(1->4)-beta-D-glucosylceramide => H+ + UDP + Lc4Cer | Golgi apparatus | 2.4.1.86 | (100761765) or (100766715) | -
FUT12g: Galactoside 2-alpha-L-fucosyltransferase 1 | Lc4Cer + GDP-L-fucose(2-) => H+ + Type IH glycolipid + GDP | Golgi apparatus | 2.4.1.69 | (100757047) or (100751185) or (100760260) or (100758336) | -
ABO1g: ABO blood group (transferase A, alpha 1-3-N-acetylgalactosaminyltransferase; transferase B, alpha 1-3-galactosyltransferase) | UDP-N-acetyl-D-galactosamine(2-) + Type IH glycolipid => H+ + UDP + Type IA glycolipid | Golgi apparatus | 2.4.1.40 | 100772592 | -
FUT33g: fucosyltransferase 3 (galactoside 3(4)-L-fucosyltransferase, Lewis blood group included) 1 | Type IA glycolipid + GDP-L-fucose(2-) => H+ + GDP + (Gal)2 (GalNAc)1 (Glc)1 (GlcNAc)1 (LFuc)2 (Cer)1 | Golgi apparatus | 2.4.1.65 | (100689278) or (100754814) or (100772214) | -
ABO2g: ABO blood group (transferase A, alpha 1-3-N-acetylgalactosaminyltransferase; transferase B, alpha 1-3-galactosyltransferase) | UDP-D-galactose(2-) + Type IH glycolipid => H+ + UDP + Type IB glycolipid | Golgi apparatus | 2.4.1.40 | 100772592 | -
FUT35g: fucosyltransferase 3 (galactoside 3(4)-L-fucosyltransferase, Lewis blood group included) 1 | Type IB glycolipid + GDP-L-fucose(2-) => H+ + GDP + (Gal)3 (Glc)1 (GlcNAc)1 (LFuc)2 (Cer)1 | Golgi apparatus | 2.4.1.65 | (100689278) or (100754814) or (100772214) | -
FUT34g: fucosyltransferase 3 (galactoside 3(4)-L-fucosyltransferase, Lewis blood group included) 1 | Type IH glycolipid + GDP-L-fucose(2-) => H+ + GDP + Leb glycolipid | Golgi apparatus | 2.4.1.65 | (100689278) or (100754814) or (100772214) | -
FUT31g: fucosyltransferase 3 (galactoside 3(4)-L-fucosyltransferase, Lewis blood group included) 1 | Lc4Cer + GDP-L-fucose(2-) => H+ + GDP + Lea glycolipid | Golgi apparatus | 2.4.1.65 | (100689278) or (100754814) or (100772214) | -
ST3GAL31g: ST3 beta-galactoside alpha-2,3-sialyltransferase 3 | Lc4Cer + CMP-N-acetyl-beta-neuraminate(2-) => H+ + CMP + (Gal)3 (Glc)1 (GlcNAc)1 (Cer)1 | Golgi apparatus | 2.4.99.6 | 100689187 | -
FUT32g: fucosyltransferase 3 (galactoside 3(4)-L-fucosyltransferase, Lewis blood group included) 1 | GDP-L-fucose(2-) + (Gal)3 (Glc)1 (GlcNAc)1 (Cer)1 => H+ + GDP + IV3-a-Neu5Ac,III4-a-Fuc-Lc4Cer | Golgi apparatus | 2.4.1.65 | (100689278) or (100754814) or (100772214) | -
GGTA1g: UDP-Gal:beta-D-Gal(1,4)-D-GlcNAc alpha(1,3)-galactosyltransferase | UDP-N-acetyl-D-galactosamine(2-) + Lc4Cer => H+ + UDP + acgalgalacglcgalgluside_cho | Golgi apparatus | 2.4.1.87 | 100774283 | -
FUT121g: Galactoside 2-alpha-L-fucosyltransferase 1 | GDP-L-fucose(2-) + acgalgalacglcgalgluside_cho => H+ + Type IA glycolipid + GDP | Golgi apparatus | 2.4.1.69 | (100757047) or (100751185) or (100760260) or (100758336) | -
B3GNT310g: UDP-GlcNAc:betaGal beta-1,3-N-acetylglucosaminyltransferase 3, Golgi apparatus | UDP-D-galactose(2-) + N-acetyl-beta-D-glucosaminyl-(1->3)-beta-D-galactosyl-(1->4)-beta-D-glucosylceramide => H+ + UDP + Lactoneotetraosylceramide | Golgi apparatus | 2.4.1.38 | (100689430) or (100689434) or (100689346) or (100689435) | -
B3GNT11g: UDP-GlcNAc:betaGal beta-1,3-N-acetylglucosaminyltransferase 1 | UDP-N-acetyl-alpha-D-glucosamine(2-) + Lactoneotetraosylceramide => H+ + UDP + nLc5Cer | Golgi apparatus | 2.4.1.149 | 100766691 | -
B3GNT312g: UDP-GlcNAc:betaGal beta-1,3-N-acetylglucosaminyltransferase 3, Golgi apparatus | UDP-D-galactose(2-) + nLc5Cer => H+ + UDP + i-antigen | Golgi apparatus | 2.4.1.38 | (100689430) or (100689346) or (100689435) | -
B3GNT12g: UDP-GlcNAc:betaGal beta-1,3-N-acetylglucosaminyltransferase 1 | UDP-N-acetyl-alpha-D-glucosamine(2-) + i-antigen => H+ + UDP + nLc7Cer | Golgi apparatus | 2.4.1.149 | 100766691 | -
B3GNT315g: UDP-GlcNAc:betaGal beta-1,3-N-acetylglucosaminyltransferase 3, Golgi apparatus | UDP-D-galactose(2-) + nLc7Cer => H+ + UDP + nLc8Cer | Golgi apparatus | 2.4.1.134 | (100761765) or (100766715) or (100755714) | -
FUT99g: Alpha-(1,3)-fucosyltransferase | nLc8Cer + GDP-L-fucose(2-) => H+ + GDP + (Gal)4 (Glc)1 (GlcNAc)3 (LFuc)1 (Cer)1 | Golgi apparatus | 2.4.1.152 | 100689036 | -
FUT910g: Alpha-(1,3)-fucosyltransferase | GDP-L-fucose(2-) + (Gal)4 (Glc)1 (GlcNAc)3 (LFuc)1 (Cer)1 => H+ + GDP + (Gal)4 (Glc)1 (GlcNAc)3 (LFuc)2 (Cer)1 | Golgi apparatus | 2.4.1.152 | 100689036 | -
FUT911g: Alpha-(1,3)-fucosyltransferase | GDP-L-fucose(2-) + (Gal)4 (Glc)1 (GlcNAc)3 (LFuc)2 (Cer)1 => H+ + GDP + (Gal)4 (Glc)1 (GlcNAc)3 (LFuc)3 (Cer)1 | Golgi apparatus | 2.4.1.152 | 100689036 | -
FUT16g: Galactoside 2-alpha-L-fucosyltransferase 1 | i-antigen + GDP-L-fucose(2-) => H+ + VI2Fuc-nLc6 + GDP | Golgi apparatus | 2.4.1.69 | (100757047) or (100751185) or (100760260) or (100758336) | -
ABO6g: ABO blood group (transferase A, alpha 1-3-N-acetylgalactosaminyltransferase; transferase B, alpha 1-3-galactosyltransferase) | UDP-N-acetyl-D-galactosamine(2-) + VI2Fuc-nLc6 => H+ + UDP + (Gal)3 (GalNAc)1 (Glc)1 (GlcNAc)2 (LFuc)1 (Cer)1 | Golgi apparatus | 2.4.1.40 | 100772592 | -
B3GNT313g: UDP-GlcNAc:betaGal beta-1,3-N-acetylglucosaminyltransferase 3, Golgi apparatus | UDP-D-galactose(2-) + (Gal)3 (GalNAc)1 (Glc)1 (GlcNAc)2 (LFuc)1 (Cer)1 => H+ + UDP + (Gal)4 (GalNAc)1 (Glc)1 (GlcNAc)2 (LFuc)1 (Cer)1 | Golgi apparatus | 2.4.1.62 | 100751197 | -
FUT17g: Galactoside 2-alpha-L-fucosyltransferase 1 | (Gal)4 (GalNAc)1 (Glc)1 (GlcNAc)2 (LFuc)1 (Cer)1 + GDP-L-fucose(2-) => H+ + (Gal)4 (GalNAc)1 (Glc)1 (GlcNAc)2 (LFuc)2 (Cer)1 + GDP | Golgi apparatus | 2.4.1.69 | (100757047) or (100751185) or (100760260) or (100758336) | -
ABO7g: ABO blood group (transferase A, alpha 1-3-N-acetylgalactosaminyltransferase; transferase B, alpha 1-3-galactosyltransferase) | UDP-N-acetyl-D-galactosamine(2-) + (Gal)4 (GalNAc)1 (Glc)1 (GlcNAc)2 (LFuc)2 (Cer)1 => H+ + UDP + Type IIIAb | Golgi apparatus | 2.4.1.40 | 100772592 | -
ABO8g: ABO blood group (transferase A, alpha 1-3-N-acetylgalactosaminyltransferase; transferase B, alpha 1-3-galactosyltransferase) | UDP-D-galactose(2-) + VI2Fuc-nLc6 => H+ + UDP + (Gal)4 (Glc)1 (GlcNAc)2 (LFuc)1 (Cer)1 | Golgi apparatus | 2.4.1.40 | 100772592 | -
FUT94g: Alpha-(1,3)-fucosyltransferase | VI2Fuc-nLc6 + GDP-L-fucose(2-) => H+ + GDP + (Gal)3 (Glc)1 (GlcNAc)2 (LFuc)2 (Cer)1 | Golgi apparatus | 2.4.1.152 | 100689036 | -
FUT95g: Alpha-(1,3)-fucosyltransferase | GDP-L-fucose(2-) + (Gal)3 (Glc)1 (GlcNAc)2 (LFuc)2 (Cer)1 => H+ + GDP + (Gal)3 (Glc)1 (GlcNAc)2 (LFuc)3 (Cer)1 | Golgi apparatus | 2.4.1.152 | 100689036 | -
FUT96g: Alpha-(1,3)-fucosyltransferase | i-antigen + GDP-L-fucose(2-) => H+ + GDP + V3Fuc-nLc6Cer | Golgi apparatus | 2.4.1.152 | 100689036 | -
FUT97g: Alpha-(1,3)-fucosyltransferase | GDP-L-fucose(2-) + V3Fuc-nLc6Cer => H+ + GDP + V3Fuc,III3Fuc-nLc6Cer | Golgi apparatus | 2.4.1.152 | 100689036 | -
FUT98g: Alpha-(1,3)-fucosyltransferase | i-antigen + GDP-L-fucose(2-) => H+ + GDP + III3Fuc-nLc6Cer | Golgi apparatus | 2.4.1.152 | 100689036 | -
GCNTg: N-acetyllactosaminide beta-1,6-N-acetylglucosaminyl-transferase | UDP-N-acetyl-alpha-D-glucosamine(2-) + i-antigen => H+ + UDP + (Gal)3 (Glc)1 (GlcNAc)3 (Cer)1 | Golgi apparatus | 2.4.1.150 | (100763488) or (100760161) or (100764057) | -
B3GNT314g: UDP-GlcNAc:betaGal beta-1,3-N-acetylglucosaminyltransferase 3, Golgi apparatus | UDP-D-galactose(2-) + (Gal)3 (Glc)1 (GlcNAc)3 (Cer)1 => H+ + UDP + I-antigen | Golgi apparatus | 2.4.1.134 | (100761765) or (100766715) or (100755714) | -
FUT18g: Galactoside 2-alpha-L-fucosyltransferase 1 | I-antigen + 2 GDP-L-fucose(2-) => 2 H+ + (Gal)4 (Glc)1 (GlcNAc)3 (LFuc)2 (Cer)1 + 2 GDP | Golgi apparatus | 2.4.1.69 | (100757047) or (100751185) or (100760260) or (100758336) | -
ABO9g: ABO blood group (transferase A, alpha 1-3-N-acetylgalactosaminyltransferase; transferase B, alpha 1-3-galactosyltransferase) | 2 UDP-D-galactose(2-) + (Gal)4 (Glc)1 (GlcNAc)3 (LFuc)2 (Cer)1 => 2 H+ + 2 UDP + (Gal)6 (Glc)1 (GlcNAc)3 (LFuc)2 (Cer)1 | Golgi apparatus | 2.4.1.40 | 100772592 | -
ST3GAL62g: Type 2 lactosamine alpha-2,3-sialyltransferase | i-antigen + CMP-N-acetyl-beta-neuraminate(2-) => H+ + VI3NeuAc-nLc6Cer + CMP | Golgi apparatus | 2.4.99.6 | 100771326 | -
FUT14g: Galactoside 2-alpha-L-fucosyltransferase 1 | Lactoneotetraosylceramide + GDP-L-fucose(2-) => H+ + Type IIH glycolipid + GDP | Golgi apparatus | 2.4.1.69 | (100757047) or (100751185) or (100760260) or (100758336) | -
ABO3g: ABO blood group (transferase A, alpha 1-3-N-acetylgalactosaminyltransferase; transferase B, alpha 1-3-galactosyltransferase) | UDP-D-galactose(2-) + Type IIH glycolipid => H+ + UDP + (Gal)3 (Glc)1 (GlcNAc)1 (LFuc)1 (Cer)1 | Golgi apparatus | 2.4.1.40 | 100772592 | -
ABO4g: ABO blood group (transferase A, alpha 1-3-N-acetylgalactosaminyltransferase; transferase B, alpha 1-3-galactosyltransferase) | UDP-N-acetyl-D-galactosamine(2-) + Type IIH glycolipid => H+ + UDP + (Gal)2 (GalNAc)1 (Glc)1 (GlcNAc)1 (LFuc)1 (Cer)1 | Golgi apparatus | 2.4.1.40 | 100772592 | -
B3GNT311g: UDP-GlcNAc:betaGal beta-1,3-N-acetylglucosaminyltransferase 3, Golgi apparatus | UDP-D-galactose(2-) + (Gal)2 (GalNAc)1 (Glc)1 (GlcNAc)1 (LFuc)1 (Cer)1 => H+ + UDP + (Gal)3 (GalNAc)1 (Glc)1 (GlcNAc)1 (LFuc)1 (Cer)1 | Golgi apparatus | 2.4.1.62 | 100751197 | -
FUT15g: Galactoside 2-alpha-L-fucosyltransferase 1 | (Gal)3 (GalNAc)1 (Glc)1 (GlcNAc)1 (LFuc)1 (Cer)1 + GDP-L-fucose(2-) => H+ + Type IIIH glycolipid + GDP | Golgi apparatus | 2.4.1.69 | (100757047) or (100751185) or (100760260) or (100758336) | -
ABO5g: ABO blood group (transferase A, alpha 1-3-N-acetylgalactosaminyltransferase; transferase B, alpha 1-3-galactosyltransferase) | UDP-N-acetyl-D-galactosamine(2-) + Type IIIH glycolipid => H+ + UDP + Type IIIA glycolipid | Golgi apparatus | 2.4.1.40 | 100772592 | -
FUT93g: Alpha-(1,3)-fucosyltransferase | Type IIH glycolipid + GDP-L-fucose(2-) => H+ + GDP + Ley glycolipid | Golgi apparatus | 2.4.1.152 | 100689036 | -
FUT91g: Alpha-(1,3)-fucosyltransferase | Lactoneotetraosylceramide + GDP-L-fucose(2-) => H+ + GDP + Lacto-N-fucopentaosyl III ceramide | Golgi apparatus | 2.4.1.152 | 100689036 | -
ST3GAL61g: Type 2 lactosamine alpha-2,3-sialyltransferase | Lactoneotetraosylceramide + CMP-N-acetyl-beta-neuraminate(2-) => H+ + CMP + alpha-N-acetylneuraminosyl-(2->3)-beta-D-galactosyl-(1->4)-N-acetyl-beta-D-glucosaminyl-(1->3)-beta-D-galactosyl-(1->4)-beta-D-glucosylceramide(1-) | Golgi apparatus | 2.4.99.6 | (100771326) or (100689187) | -
FUT92g: Alpha-(1,3)-fucosyltransferase | GDP-L-fucose(2-) + alpha-N-acetylneuraminosyl-(2->3)-beta-D-galactosyl-(1->4)-N-acetyl-beta-D-glucosaminyl-(1->3)-beta-D-galactosyl-(1->4)-beta-D-glucosylceramide(1-) => H+ + GDP + IV3-a-NeuAc,III3-a-Fuc-nLc4Cer | Golgi apparatus | 2.4.1.152 | 100689036 | -
ST8SIA56g: Alpha-2,8-sialyltransferase 8E | CMP-N-acetyl-beta-neuraminate(2-) + alpha-N-acetylneuraminosyl-(2->3)-beta-D-galactosyl-(1->4)-N-acetyl-beta-D-glucosaminyl-(1->3)-beta-D-galactosyl-(1->4)-beta-D-glucosylceramide(1-) => H+ + 3',8'-LD1 + CMP | Golgi apparatus | 2.4.99.- | (100750766) or (100774188) | -

Genes: 100772592, 100761765, 100766715, 100766691, 100689430, 100689434, 100689346, 100689435, 100751197, 100755714, 100757919, 100757047, 100751185, 100760260, 100758336, 100689278, 100754814, 100772214, 100689036, 100763488, 100760161, 100764057, 100689187, 100771326, 100750766, 100774188, 100774283